Cardiolipin Biosynthesis CL(18:1(9Z)/20:5(5Z,8Z,11Z,14Z,17Z)/16:0/16:0) (PW298794)

Organism: Mus musculus
Category: Metabolic
Propagated by homology from PW217423

Summary
Cardiolipin (CL) is an important component of the inner mitochondrial membrane where it constitutes about 20% of the total lipid composition. It is essential for the optimal function of numerous enzymes that are involved in mitochondrial energy metabolism (Wikipedia). Cardiolipin biosynthesis occurs mainly in the mitochondria, but there also exists an alternative synthesis route for CDP-diacylglycerol that takes place in the endoplasmic reticulum. This second route may supplement this pathway. All membrane-localized enzymes are coloured dark green in the image. First, dihydroxyacetone phosphate (or glycerone phosphate) from glycolysis is used by the cytosolic enzyme glycerol-3-phosphate dehydrogenase [NAD(+)] to synthesize sn-glycerol 3-phosphate. Second, the mitochondrial outer membrane enzyme glycerol-3-phosphate acyltransferase esterifies an acyl-group to the sn-1 position of sn-glycerol 3-phosphate to form 1-acyl-sn-glycerol 3-phosphate (lysophosphatidic acid or LPA). Third, the enzyme 1-acyl-sn-glycerol-3-phosphate acyltransferase converts LPA into phosphatidic acid (PA or 1,2-diacyl-sn-glycerol 3-phosphate) by esterifying an acyl-group to the sn-2 position of the glycerol backbone. PA is then transferred to the inner mitochondrial membrane to continue cardiolipin synthesis. Fourth, magnesium-dependent phosphatidate cytidylyltransferase catalyzes the conversion of PA into CDP-diacylglycerol. Fifth, CDP-diacylglycerol--glycerol-3-phosphate 3-phosphatidyltransferase synthesizes phosphatidylglycerophosphate (PGP). Sixth, phosphatidylglycerophosphatase and protein-tyrosine phosphatase dephosphorylates PGP to form phosphatidylglycerol (PG). Last, cardiolipin synthase catalyzes the synthesis of cardiolipin by transferring a phosphatidyl group from a second CDP-diacylglycerol to PG. It requires a divalent metal cation cofactor.

Reactions among these elements
1. Dihydroxyacetone phosphate + NADH => Glycerol 3-phosphate + NAD; enzyme: Glycerol-3-phosphate dehydrogenase [NAD(+)], cytoplasmic (Gpd1)
2. CDP-DG(18:1(9Z)/20:5(5Z,8Z,11Z,14Z,17Z)) + Glycerol 3-phosphate => PGP(18:1(9Z)/20:5(5Z,8Z,11Z,14Z,17Z)) + Cytidine monophosphate; enzyme: CDP-diacylglycerol--glycerol-3-phosphate 3-phosphatidyltransferase, mitochondrial
3. Oleoyl-CoA + Glycerol 3-phosphate => Coenzyme A + LysoPA(18:1(9Z)/0:0); enzyme: Glycerol-3-phosphate acyltransferase (Gpam), glycerol-3-phosphate acyltransferase
4. LysoPA(18:1(9Z)/0:0) + Eicosapentaenoyl-CoA => Coenzyme A + PA(18:1(9Z)/20:5(5Z,8Z,11Z,14Z,17Z)); enzyme: 1-Acyl-sn-glycerol-3-phosphate acyltransferase epsilon

Proteins
Glycerol-3-phosphate dehydrogenase [NAD(+)], cytoplasmic (Gpd1, P13707); Glycerol-3-phosphate dehydrogenase [NAD(+)], cytoplasmic (Gpd1, Q5DTS5); 1-Acyl-sn-glycerol-3-phosphate acyltransferase epsilon (Agpat5, Q9D1E8); 1-acyl-sn-glycerol-3-phosphate acyltransferase epsilon (Agpat5, Q8CGN6); Phosphatidate cytidylyltransferase 2 (Cds2, Q99L43); Phosphatidate cytidylyltransferase 2 (Cds2, Q6NSU1); CDP-diacylglycerol--glycerol-3-phosphate 3-phosphatidyltransferase, mitochondrial (Pgs1, Q8BHF7); CDP-diacylglycerol--glycerol-3-phosphate 3-phosphatidyltransferase, mitochondrial (Pgs1, Q8R4R7); Phosphatidylglycerophosphatase and protein-tyrosine phosphatase 1 (Ptpmt1, Q66GT5); Phosphatidylglycerophosphatase and protein-tyrosine phosphatase 1 (Ptpmt1, Q9D622); Glycerol-3-phosphate acyltransferase; Cardiolipin synthase

Genes in the diagram
Gpam, Crls1

Metabolites
CDP-DG(16:0/16:0); CDP-DG(18:1(9Z)/20:5(5Z,8Z,11Z,14Z,17Z)); Coenzyme A; Cytidine monophosphate; Cytidine triphosphate; Dihydroxyacetone phosphate; Eicosapentaenoyl-CoA; Glycerol 3-phosphate; Hydrogen Ion; LysoPA(18:1(9Z)/0:0); NAD; NADH; Oleoyl-CoA; PA(18:1(9Z)/20:5(5Z,8Z,11Z,14Z,17Z)); PG(16:0/16:0); PGP(18:1(9Z)/20:5(5Z,8Z,11Z,14Z,17Z)); Phosphate; Pyrophosphate; Water